L-ascorbate biosynthesis VI (engineered pathway) in an organism or community that the file does not name
Subsystem of HS (PaulineGHG/aucomana), a genome-scale metabolic model of an organism or community that the file does not name. It holds 4 reactions and 4 genes.

- 2-keto-D-gluconate + NADP+ <-> H+ + NADPH + 2,5-didehydro-D-gluconate in the cytosol. 2,5-didehydrogluconate reductase A, encoded by (EcHS_A0211) or (EcHS_A0353) or (EcHS_A3190).
- 2,5-didehydro-D-gluconate + NADPH + H+ -> 2-keto-L-gulonate + NADP+ in the cytosol. 2-dehydro-L-idonate:NADP+ 5-oxidoreductase, encoded by (EcHS_A3190) or (EcHS_A0211).
- D-glucono-1,5-lactone + H2O -> H+ + D-gluconate in the cytosol. D-Glucono-1,5-lactone lactonohydrolase, no gene assigned.
- a ubiquinone [cytosol] + D-glucopyranose [extracellular] -> an ubiquinol [cytosol] + D-glucono-1,5-lactone [extracellular]. quinoprotein glucose dehydrogenase, encoded by EcHS_A0128.

Genes: EcHS_A0211, EcHS_A0353, EcHS_A3190, EcHS_A0128